One subsystem of Published model iBT721_fixed, a genome-scale metabolic model of Lactiplantibacillus plantarum WCFS1: 1 reaction and 1 gene.
The model file names no subsystems; reactions are grouped by the subsystem or pathway that their identifiers have in BiGG, VMH, KEGG or MetaCyc, so a group may be only a fragment of its pathway.

1. dihydroneopterin aldolase
   Dihydroneopterin → 2-Amino-4-hydroxy-6-hydroxymethyl-7,8-dihydropteridine + Glycolaldehyde  (cytosol)
   Genes: lp_3299

Subsystem: Folate biosynthesis